# Two-component system - Chlamydia trachomatis RC-L2(s)/3
KEGG pathway ctrw02020
Organism: Chlamydia trachomatis RC-L2(s)/3 (Prokaryotes > Bacteria > Chlamydiota > Chlamydia)
The steps and any description are KEGG's general ones. This genome's genes are matched to them by orthology.
Class: Environmental Information Processing > Signal transduction

## Interactions and regulation (reference wiring, genes placed by orthology)
* D-Glucose 6-phosphate is linked to CTRC3_02895 [uhpC] (relation type not given).
* Acetoacetate is linked to CTRC3_02480 [atoS] (relation type not given).
* CTRC3_02480 [atoS] activates CTRC3_02485 [atoC] by phosphorylation.

## Genes
* CTRC3_04425: serine protease [K04771; EC 3.4.21.107]
* CTRC3_00325: RNA polymerase sigma factor sigma-28 [K02405]
* CTRC3_01305: chromosomal replication initiation protein [K02313]
* dnaA (CTRC3_01435): chromosomal replication initiation protein [K02313]
* CTRC3_02895: putative sugar phosphate permease [K07783]
* CTRC3_02480: two component regulator, histidine kinase [K07710; EC 2.7.13.3]
* CTRC3_02485: two component system response regulator [K07714]
* CTRC3_03240: RNA polymerase factor sigma-54 [K03092]
* CTRC3_00070: cytochrome d ubiquinol oxidase subunit I [K00425; EC 7.1.1.7]
* CTRC3_00075: cytochrome d ubiquinol oxidase subunit II [K00426; EC 7.1.1.7]
